A KEGG organism pathway
Organism: Variovorax paradoxus B4 (Prokaryotes > Bacteria > Betaproteobacteria > Variovorax) (part 1 of 11)
Genes are placed on KEGG's reference pathway by orthology. The organism may not use every step.

## Reaction sequence 1
1. Acetyl-[acyl-carrier protein] + Malonyl-[acyl-carrier protein] <=> Acetoacetyl-[acp]. Acetyl-[acyl-carrier protein] + Malonyl-[acyl-carrier protein] <=> Acetoacetyl-[acp] + CO2 + Acyl-carrier protein (R04355, EC 2.3.1.179, 2.3.1.41). Catalysed by 3-oxoacyl-[acyl-carrier-protein] synthase I: VAPA_1c02620, VAPA_1c03190, VAPA_1c06160, VAPA_1c34780; 3-oxoacyl-[acyl-carrier-protein] synthase II: VAPA_1c00330, fabF (VAPA_1c14860), VAPA_1c19400.
2. Acetoacetyl-[acp] <=> (3R)-3-Hydroxybutanoyl-[acyl-carrier protein]. (3R)-3-Hydroxybutanoyl-[acyl-carrier protein] + NADP+ <=> Acetoacetyl-[acp] + NADPH + H+ (R04533, EC 1.1.1.100). Catalysed by 3-oxoacyl-[acyl-carrier protein] reductase: VAPA_1c04340, VAPA_1c13220, fabG1 (VAPA_1c14840), VAPA_1c15910, VAPA_1c16010, VAPA_1c18080, fabG2 (VAPA_1c28680), VAPA_1c42030, VAPA_1c52240, VAPA_2c01080, VAPA_2c08100.
3. (3R)-3-Hydroxybutanoyl-[acyl-carrier protein] <=> But-2-enoyl-[acyl-carrier protein]. (3R)-3-Hydroxybutanoyl-[acyl-carrier protein] <=> But-2-enoyl-[acyl-carrier protein] + H2O (R04428, EC 4.2.1.59). Catalysed by 3-hydroxyacyl-[acyl-carrier-protein] dehydratase: fabZ (VAPA_1c29420).
4. But-2-enoyl-[acyl-carrier protein] <=> Butyryl-[acp]. Butyryl-[acp] + NAD+ <=> But-2-enoyl-[acyl-carrier protein] + NADH + H+ (R04429, EC 1.3.1.9). Catalysed by enoyl-[acyl-carrier protein] reductase I: fabI (VAPA_1c28180); enoyl-[acyl-carrier protein] reductase / trans-2-enoyl-CoA reductase (NAD+): VAPA_1c41850. Alternatively: Butyryl-[acp] + NADP+ <=> But-2-enoyl-[acyl-carrier protein] + NADPH + H+ (R04430, EC 1.3.1.10). Catalysed by enoyl-[acyl-carrier protein] reductase I: fabI.
5. Butyryl-[acp] + Malonyl-[acyl-carrier protein] <=> 3-Oxohexanoyl-[acp]. Butyryl-[acp] + Malonyl-[acyl-carrier protein] <=> 3-Oxohexanoyl-[acp] + CO2 + Acyl-carrier protein (R04952, EC 2.3.1.179, 2.3.1.41). Catalysed by 3-oxoacyl-[acyl-carrier-protein] synthase I: VAPA_1c02620, VAPA_1c03190, VAPA_1c06160, VAPA_1c34780; 3-oxoacyl-[acyl-carrier-protein] synthase II: VAPA_1c00330, fabF, VAPA_1c19400.
6. 3-Oxohexanoyl-[acp] <=> (3R)-3-Hydroxyhexanoyl-[acyl-carrier protein]. (3R)-3-Hydroxyhexanoyl-[acyl-carrier protein] + NADP+ <=> 3-Oxohexanoyl-[acp] + NADPH + H+ (R04953, EC 1.1.1.100). Catalysed by 3-oxoacyl-[acyl-carrier protein] reductase: VAPA_1c04340, VAPA_1c13220, fabG1, VAPA_1c15910, VAPA_1c16010, VAPA_1c18080, fabG2, VAPA_1c42030, VAPA_1c52240, VAPA_2c01080, VAPA_2c08100.
7. (3R)-3-Hydroxyhexanoyl-[acyl-carrier protein] <=> trans-Hex-2-enoyl-[acp]. (3R)-3-Hydroxyhexanoyl-[acyl-carrier protein] <=> trans-Hex-2-enoyl-[acp] + H2O (R04954, EC 4.2.1.59). Catalysed by 3-hydroxyacyl-[acyl-carrier-protein] dehydratase: fabZ.
8. trans-Hex-2-enoyl-[acp] <=> Hexanoyl-[acp]. Hexanoyl-[acp] + NAD+ <=> trans-Hex-2-enoyl-[acp] + NADH + H+ (R04955, EC 1.3.1.9). Catalysed by enoyl-[acyl-carrier protein] reductase I: fabI; enoyl-[acyl-carrier protein] reductase / trans-2-enoyl-CoA reductase (NAD+): VAPA_1c41850. Alternatively: Hexanoyl-[acp] + NADP+ <=> trans-Hex-2-enoyl-[acp] + NADPH + H+ (R04956, EC 1.3.1.10). Catalysed by enoyl-[acyl-carrier protein] reductase I: fabI.
9. Hexanoyl-[acp] + Malonyl-[acyl-carrier protein] <=> 3-Oxooctanoyl-[acp]. Hexanoyl-[acp] + Malonyl-[acyl-carrier protein] <=> 3-Oxooctanoyl-[acp] + CO2 + Acyl-carrier protein (R04957, EC 2.3.1.179, 2.3.1.41). Catalysed by 3-oxoacyl-[acyl-carrier-protein] synthase I: VAPA_1c02620, VAPA_1c03190, VAPA_1c06160, VAPA_1c34780; 3-oxoacyl-[acyl-carrier-protein] synthase II: VAPA_1c00330, fabF, VAPA_1c19400.
10. 3-Oxooctanoyl-[acp] <=> (3R)-3-Hydroxyoctanoyl-[acyl-carrier protein]. (3R)-3-Hydroxyoctanoyl-[acyl-carrier protein] + NADP+ <=> 3-Oxooctanoyl-[acp] + NADPH + H+ (R04536, EC 1.1.1.100). Catalysed by 3-oxoacyl-[acyl-carrier protein] reductase: VAPA_1c04340, VAPA_1c13220, fabG1, VAPA_1c15910, VAPA_1c16010, VAPA_1c18080, fabG2, VAPA_1c42030, VAPA_1c52240, VAPA_2c01080, VAPA_2c08100.
11. (3R)-3-Hydroxyoctanoyl-[acyl-carrier protein] <=> trans-Oct-2-enoyl-[acp]. (3R)-3-Hydroxyoctanoyl-[acyl-carrier protein] <=> trans-Oct-2-enoyl-[acp] + H2O (R04537, EC 4.2.1.59). Catalysed by 3-hydroxyacyl-[acyl-carrier-protein] dehydratase: fabZ.
12. trans-Oct-2-enoyl-[acp] <=> Octanoyl-[acp]. Octanoyl-[acp] + NAD+ <=> trans-Oct-2-enoyl-[acp] + NADH + H+ (R04958, EC 1.3.1.9). Catalysed by enoyl-[acyl-carrier protein] reductase I: fabI; enoyl-[acyl-carrier protein] reductase / trans-2-enoyl-CoA reductase (NAD+): VAPA_1c41850. Alternatively: Octanoyl-[acp] + NADP+ <=> trans-Oct-2-enoyl-[acp] + NADPH + H+ (R04959, EC 1.3.1.10). Catalysed by enoyl-[acyl-carrier protein] reductase I: fabI.
13. Octanoyl-[acp] + Malonyl-[acyl-carrier protein] <=> 3-Oxodecanoyl-[acp]. Octanoyl-[acp] + Malonyl-[acyl-carrier protein] <=> 3-Oxodecanoyl-[acp] + CO2 + Acyl-carrier protein (R04960, EC 2.3.1.179, 2.3.1.41). Catalysed by 3-oxoacyl-[acyl-carrier-protein] synthase I: VAPA_1c02620, VAPA_1c03190, VAPA_1c06160, VAPA_1c34780; 3-oxoacyl-[acyl-carrier-protein] synthase II: VAPA_1c00330, fabF, VAPA_1c19400.
14. 3-Oxodecanoyl-[acp] <=> (3R)-3-Hydroxydecanoyl-[acyl-carrier protein]. (3R)-3-Hydroxydecanoyl-[acyl-carrier protein] + NADP+ <=> 3-Oxodecanoyl-[acp] + NADPH (R04534, EC 1.1.1.100). Catalysed by 3-oxoacyl-[acyl-carrier protein] reductase: VAPA_1c04340, VAPA_1c13220, fabG1, VAPA_1c15910, VAPA_1c16010, VAPA_1c18080, fabG2, VAPA_1c42030, VAPA_1c52240, VAPA_2c01080, VAPA_2c08100.
15. (3R)-3-Hydroxydecanoyl-[acyl-carrier protein] <=> trans-Dec-2-enoyl-[acp]. (3R)-3-Hydroxydecanoyl-[acyl-carrier protein] <=> trans-Dec-2-enoyl-[acp] + H2O (R04535, EC 4.2.1.59). Catalysed by 3-hydroxyacyl-[acyl-carrier-protein] dehydratase: fabZ.
16. trans-Dec-2-enoyl-[acp] <=> Decanoyl-[acp]. Decanoyl-[acp] + NAD+ <=> trans-Dec-2-enoyl-[acp] + NADH + H+ (R04961, EC 1.3.1.9). Catalysed by enoyl-[acyl-carrier protein] reductase I: fabI; enoyl-[acyl-carrier protein] reductase / trans-2-enoyl-CoA reductase (NAD+): VAPA_1c41850. Alternatively: Decanoyl-[acp] + NADP+ <=> trans-Dec-2-enoyl-[acp] + NADPH + H+ (R04962, EC 1.3.1.10). Catalysed by enoyl-[acyl-carrier protein] reductase I: fabI.
17. Decanoyl-[acp] + Malonyl-[acyl-carrier protein] <=> 3-Oxododecanoyl-[acp]. Decanoyl-[acp] + Malonyl-[acyl-carrier protein] <=> 3-Oxododecanoyl-[acp] + CO2 + Acyl-carrier protein (R04963, EC 2.3.1.179, 2.3.1.41). Catalysed by 3-oxoacyl-[acyl-carrier-protein] synthase I: VAPA_1c02620, VAPA_1c03190, VAPA_1c06160, VAPA_1c34780; 3-oxoacyl-[acyl-carrier-protein] synthase II: VAPA_1c00330, fabF, VAPA_1c19400.
18. 3-Oxododecanoyl-[acp] <=> (3R)-3-Hydroxydodecanoyl-[acyl-carrier protein]. (3R)-3-Hydroxydodecanoyl-[acyl-carrier protein] + NADP+ <=> 3-Oxododecanoyl-[acp] + NADPH + H+ (R04964, EC 1.1.1.100). Catalysed by 3-oxoacyl-[acyl-carrier protein] reductase: VAPA_1c04340, VAPA_1c13220, fabG1, VAPA_1c15910, VAPA_1c16010, VAPA_1c18080, fabG2, VAPA_1c42030, VAPA_1c52240, VAPA_2c01080, VAPA_2c08100.
19. (3R)-3-Hydroxydodecanoyl-[acyl-carrier protein] <=> trans-Dodec-2-enoyl-[acp]. (3R)-3-Hydroxydodecanoyl-[acyl-carrier protein] <=> trans-Dodec-2-enoyl-[acp] + H2O (R04965, EC 4.2.1.59). Catalysed by 3-hydroxyacyl-[acyl-carrier-protein] dehydratase: fabZ.
20. trans-Dodec-2-enoyl-[acp] <=> Dodecanoyl-[acyl-carrier protein]. Dodecanoyl-[acyl-carrier protein] + NAD+ <=> trans-Dodec-2-enoyl-[acp] + NADH + H+ (R04724, EC 1.3.1.9). Catalysed by enoyl-[acyl-carrier protein] reductase I: fabI; enoyl-[acyl-carrier protein] reductase / trans-2-enoyl-CoA reductase (NAD+): VAPA_1c41850. Alternatively: Dodecanoyl-[acyl-carrier protein] + NADP+ <=> trans-Dodec-2-enoyl-[acp] + NADPH + H+ (R04725, EC 1.3.1.10). Catalysed by enoyl-[acyl-carrier protein] reductase I: fabI.
21. Dodecanoyl-[acyl-carrier protein] + Malonyl-[acyl-carrier protein] <=> 3-Oxotetradecanoyl-[acp]. Dodecanoyl-[acyl-carrier protein] + Malonyl-[acyl-carrier protein] <=> 3-Oxotetradecanoyl-[acp] + CO2 + Acyl-carrier protein (R04726, EC 2.3.1.179, 2.3.1.41). Catalysed by 3-oxoacyl-[acyl-carrier-protein] synthase I: VAPA_1c02620, VAPA_1c03190, VAPA_1c06160, VAPA_1c34780; 3-oxoacyl-[acyl-carrier-protein] synthase II: VAPA_1c00330, fabF, VAPA_1c19400.
22. 3-Oxotetradecanoyl-[acp] <=> (3R)-3-Hydroxytetradecanoyl-[acyl-carrier protein]. (3R)-3-Hydroxytetradecanoyl-[acyl-carrier protein] + NADP+ <=> 3-Oxotetradecanoyl-[acp] + NADPH + H+ (R04566, EC 1.1.1.100). Catalysed by 3-oxoacyl-[acyl-carrier protein] reductase: VAPA_1c04340, VAPA_1c13220, fabG1, VAPA_1c15910, VAPA_1c16010, VAPA_1c18080, fabG2, VAPA_1c42030, VAPA_1c52240, VAPA_2c01080, VAPA_2c08100.
23. (3R)-3-Hydroxytetradecanoyl-[acyl-carrier protein] <=> trans-Tetradec-2-enoyl-[acp]. (3R)-3-Hydroxytetradecanoyl-[acyl-carrier protein] <=> trans-Tetradec-2-enoyl-[acp] + H2O (R04568, EC 4.2.1.59). Catalysed by 3-hydroxyacyl-[acyl-carrier-protein] dehydratase: fabZ.
24. trans-Tetradec-2-enoyl-[acp] <=> Tetradecanoyl-[acp]. Tetradecanoyl-[acp] + NAD+ <=> trans-Tetradec-2-enoyl-[acp] + NADH + H+ (R04966, EC 1.3.1.9). Catalysed by enoyl-[acyl-carrier protein] reductase I: fabI; enoyl-[acyl-carrier protein] reductase / trans-2-enoyl-CoA reductase (NAD+): VAPA_1c41850. Alternatively: Tetradecanoyl-[acp] + NADP+ <=> trans-Tetradec-2-enoyl-[acp] + NADPH + H+ (R04967, EC 1.3.1.10). Catalysed by enoyl-[acyl-carrier protein] reductase I: fabI.
25. Tetradecanoyl-[acp] + Malonyl-[acyl-carrier protein] <=> 3-Oxohexadecanoyl-[acp]. Tetradecanoyl-[acp] + Malonyl-[acyl-carrier protein] <=> 3-Oxohexadecanoyl-[acp] + CO2 + Acyl-carrier protein (R04968, EC 2.3.1.179, 2.3.1.41). Catalysed by 3-oxoacyl-[acyl-carrier-protein] synthase I: VAPA_1c02620, VAPA_1c03190, VAPA_1c06160, VAPA_1c34780; 3-oxoacyl-[acyl-carrier-protein] synthase II: VAPA_1c00330, fabF, VAPA_1c19400.
26. 3-Oxohexadecanoyl-[acp] <=> (3R)-3-Hydroxypalmitoyl-[acyl-carrier protein]. (3R)-3-Hydroxypalmitoyl-[acyl-carrier protein] + NADP+ <=> 3-Oxohexadecanoyl-[acp] + NADPH + H+ (R04543, EC 1.1.1.100). Catalysed by 3-oxoacyl-[acyl-carrier protein] reductase: VAPA_1c04340, VAPA_1c13220, fabG1, VAPA_1c15910, VAPA_1c16010, VAPA_1c18080, fabG2, VAPA_1c42030, VAPA_1c52240, VAPA_2c01080, VAPA_2c08100.
27. (3R)-3-Hydroxypalmitoyl-[acyl-carrier protein] <=> trans-Hexadec-2-enoyl-[acp]. (3R)-3-Hydroxypalmitoyl-[acyl-carrier protein] <=> trans-Hexadec-2-enoyl-[acp] + H2O (R04544, EC 4.2.1.59). Catalysed by 3-hydroxyacyl-[acyl-carrier-protein] dehydratase: fabZ.
28. trans-Hexadec-2-enoyl-[acp] <=> Hexadecanoyl-[acp]. Hexadecanoyl-[acp] + NAD+ <=> trans-Hexadec-2-enoyl-[acp] + NADH + H+ (R04969, EC 1.3.1.9). Catalysed by enoyl-[acyl-carrier protein] reductase I: fabI; enoyl-[acyl-carrier protein] reductase / trans-2-enoyl-CoA reductase (NAD+): VAPA_1c41850. Alternatively: Hexadecanoyl-[acp] + NADP+ <=> trans-Hexadec-2-enoyl-[acp] + NADPH + H+ (R04970, EC 1.3.1.10). Catalysed by enoyl-[acyl-carrier protein] reductase I: fabI.

## Reaction sequence 2
1. Palmitoyl-CoA <=> trans-Hexadec-2-enoyl-CoA. Palmitoyl-CoA + FAD <=> trans-Hexadec-2-enoyl-CoA + FADH2 (R01279, EC 1.3.8.7, 1.3.8.8, 1.3.99.-). Catalysed by acyl-CoA dehydrogenase: VAPA_1c03890, VAPA_1c13850, VAPA_1c29240, VAPA_1c48660, VAPA_2c09790, VAPA_2c10780; long-chain-acyl-CoA dehydrogenase: VAPA_1c05210, VAPA_2c01070; acyl-CoA dehydrogenase: VAPA_1c15300.
2. trans-Hexadec-2-enoyl-CoA <=> (S)-3-Hydroxyhexadecanoyl-CoA. (S)-3-Hydroxyhexadecanoyl-CoA <=> trans-Hexadec-2-enoyl-CoA + H2O (R04738, EC 4.2.1.17). Catalysed by enoyl-CoA hydratase: VAPA_1c47900.
3. (S)-3-Hydroxyhexadecanoyl-CoA <=> 3-Oxopalmitoyl-CoA. (S)-3-Hydroxyhexadecanoyl-CoA + NAD+ <=> 3-Oxopalmitoyl-CoA + NADH + H+ (R04737, EC 1.1.1.35). Catalysed by 3-hydroxyacyl-CoA dehydrogenase: VAPA_1c08730, VAPA_1c09050, VAPA_1c26290.
4. 3-Oxopalmitoyl-CoA <=> Tetradecanoyl-CoA + Acetyl-CoA. Tetradecanoyl-CoA + Acetyl-CoA <=> CoA + 3-Oxopalmitoyl-CoA (R03991, EC 2.3.1.16). Catalysed by acetyl-CoA acyltransferase: fadA1 (VAPA_1c05230), VAPA_1c08750, VAPA_1c09040, VAPA_1c26310, fadA2 (VAPA_1c35620).
5. Tetradecanoyl-CoA <=> trans-Tetradec-2-enoyl-CoA. Tetradecanoyl-CoA + FAD <=> trans-Tetradec-2-enoyl-CoA + FADH2 (R03990, EC 1.3.8.7, 1.3.8.8, 1.3.99.-). Catalysed by acyl-CoA dehydrogenase: VAPA_1c03890, VAPA_1c13850, VAPA_1c29240, VAPA_1c48660, VAPA_2c09790, VAPA_2c10780; long-chain-acyl-CoA dehydrogenase: VAPA_1c05210, VAPA_2c01070; acyl-CoA dehydrogenase: VAPA_1c15300.
6. trans-Tetradec-2-enoyl-CoA <=> (S)-3-Hydroxytetradecanoyl-CoA. (S)-3-Hydroxytetradecanoyl-CoA <=> trans-Tetradec-2-enoyl-CoA + H2O (R04740, EC 4.2.1.17). Catalysed by enoyl-CoA hydratase: VAPA_1c47900.
7. (S)-3-Hydroxytetradecanoyl-CoA <=> 3-Oxotetradecanoyl-CoA. (S)-3-Hydroxytetradecanoyl-CoA + NAD+ <=> 3-Oxotetradecanoyl-CoA + NADH (R04739, EC 1.1.1.35). Catalysed by 3-hydroxyacyl-CoA dehydrogenase: VAPA_1c08730, VAPA_1c09050, VAPA_1c26290.
8. 3-Oxotetradecanoyl-CoA <=> Lauroyl-CoA + Acetyl-CoA. Lauroyl-CoA + Acetyl-CoA <=> CoA + 3-Oxotetradecanoyl-CoA (R03858, EC 2.3.1.16). Catalysed by acetyl-CoA acyltransferase: fadA1, VAPA_1c08750, VAPA_1c09040, VAPA_1c26310, fadA2.
9. Lauroyl-CoA <=> 2-trans-Dodecenoyl-CoA. Lauroyl-CoA + FAD <=> 2-trans-Dodecenoyl-CoA + FADH2 (R03857, EC 1.3.8.7, 1.3.8.8, 1.3.99.-). Catalysed by acyl-CoA dehydrogenase: VAPA_1c03890, VAPA_1c13850, VAPA_1c29240, VAPA_1c48660, VAPA_2c09790, VAPA_2c10780; long-chain-acyl-CoA dehydrogenase: VAPA_1c05210, VAPA_2c01070; acyl-CoA dehydrogenase: VAPA_1c15300.
10. 2-trans-Dodecenoyl-CoA <=> (S)-3-Hydroxydodecanoyl-CoA. (S)-3-Hydroxydodecanoyl-CoA <=> 2-trans-Dodecenoyl-CoA + H2O (R04170, EC 4.2.1.17). Catalysed by enoyl-CoA hydratase: VAPA_1c47900.
11. (S)-3-Hydroxydodecanoyl-CoA <=> 3-Oxododecanoyl-CoA. (S)-3-Hydroxydodecanoyl-CoA + NAD+ <=> 3-Oxododecanoyl-CoA + NADH + H+ (R04741, EC 1.1.1.35). Catalysed by 3-hydroxyacyl-CoA dehydrogenase: VAPA_1c08730, VAPA_1c09050, VAPA_1c26290.
12. 3-Oxododecanoyl-CoA <=> Decanoyl-CoA + Acetyl-CoA. Decanoyl-CoA + Acetyl-CoA <=> CoA + 3-Oxododecanoyl-CoA (R04742, EC 2.3.1.16). Catalysed by acetyl-CoA acyltransferase: fadA1, VAPA_1c08750, VAPA_1c09040, VAPA_1c26310, fadA2.
13. Decanoyl-CoA <=> trans-Dec-2-enoyl-CoA. Decanoyl-CoA + FAD <=> trans-Dec-2-enoyl-CoA + FADH2 (R04754, EC 1.3.8.7, 1.3.8.8, 1.3.99.-). Catalysed by acyl-CoA dehydrogenase: VAPA_1c03890, VAPA_1c13850, VAPA_1c29240, VAPA_1c48660, VAPA_2c09790, VAPA_2c10780; long-chain-acyl-CoA dehydrogenase: VAPA_1c05210, VAPA_2c01070; acyl-CoA dehydrogenase: VAPA_1c15300.
14. trans-Dec-2-enoyl-CoA <=> (S)-Hydroxydecanoyl-CoA. (S)-Hydroxydecanoyl-CoA <=> trans-Dec-2-enoyl-CoA + H2O (R04744, EC 4.2.1.17). Catalysed by enoyl-CoA hydratase: VAPA_1c47900.
15. (S)-Hydroxydecanoyl-CoA <=> 3-Oxodecanoyl-CoA. (S)-Hydroxydecanoyl-CoA + NAD+ <=> 3-Oxodecanoyl-CoA + NADH + H+ (R04743, EC 1.1.1.35). Catalysed by 3-hydroxyacyl-CoA dehydrogenase: VAPA_1c08730, VAPA_1c09050, VAPA_1c26290.
16. 3-Oxodecanoyl-CoA <=> Octanoyl-CoA + Acetyl-CoA. Octanoyl-CoA + Acetyl-CoA <=> CoA + 3-Oxodecanoyl-CoA (R03778, EC 2.3.1.16). Catalysed by acetyl-CoA acyltransferase: fadA1, VAPA_1c08750, VAPA_1c09040, VAPA_1c26310, fadA2.
17. Octanoyl-CoA <=> trans-Oct-2-enoyl-CoA. Octanoyl-CoA + FAD <=> trans-Oct-2-enoyl-CoA + FADH2 (R03777, EC 1.3.8.7, 1.3.8.8, 1.3.99.-). Catalysed by acyl-CoA dehydrogenase: VAPA_1c03890, VAPA_1c13850, VAPA_1c29240, VAPA_1c48660, VAPA_2c09790, VAPA_2c10780; long-chain-acyl-CoA dehydrogenase: VAPA_1c05210, VAPA_2c01070; acyl-CoA dehydrogenase: VAPA_1c15300.
18. trans-Oct-2-enoyl-CoA <=> (S)-3-Hydroxyoctanoyl-CoA. (S)-3-Hydroxyoctanoyl-CoA <=> trans-Oct-2-enoyl-CoA + H2O (R04746, EC 4.2.1.17). Catalysed by enoyl-CoA hydratase: VAPA_1c47900.
19. (S)-3-Hydroxyoctanoyl-CoA <=> 3-Oxooctanoyl-CoA. (S)-3-Hydroxyoctanoyl-CoA + NAD+ <=> 3-Oxooctanoyl-CoA + NADH + H+ (R04745, EC 1.1.1.35). Catalysed by 3-hydroxyacyl-CoA dehydrogenase: VAPA_1c08730, VAPA_1c09050, VAPA_1c26290.
20. 3-Oxooctanoyl-CoA <=> Hexanoyl-CoA + Acetyl-CoA. Hexanoyl-CoA + Acetyl-CoA <=> CoA + 3-Oxooctanoyl-CoA (R04747, EC 2.3.1.16). Catalysed by acetyl-CoA acyltransferase: fadA1, VAPA_1c08750, VAPA_1c09040, VAPA_1c26310, fadA2.
21. Hexanoyl-CoA <=> trans-Hex-2-enoyl-CoA. Hexanoyl-CoA + FAD <=> trans-Hex-2-enoyl-CoA + FADH2 (R04751, EC 1.3.8.1, 1.3.8.7, 1.3.8.8, 1.3.99.-). Catalysed by butyryl-CoA dehydrogenase: acdA1 (VAPA_1c48910); acyl-CoA dehydrogenase: VAPA_1c03890, VAPA_1c13850, VAPA_1c29240, VAPA_1c48660, VAPA_2c09790, VAPA_2c10780; long-chain-acyl-CoA dehydrogenase: VAPA_1c05210, VAPA_2c01070; acyl-CoA dehydrogenase: VAPA_1c15300.
22. trans-Hex-2-enoyl-CoA <=> (S)-Hydroxyhexanoyl-CoA. (S)-Hydroxyhexanoyl-CoA <=> trans-Hex-2-enoyl-CoA + H2O (R04749, EC 4.2.1.17). Catalysed by enoyl-CoA hydratase: VAPA_1c47900.
23. (S)-Hydroxyhexanoyl-CoA <=> 3-Oxohexanoyl-CoA. (S)-Hydroxyhexanoyl-CoA + NAD+ <=> 3-Oxohexanoyl-CoA + NADH + H+ (R04748, EC 1.1.1.35). Catalysed by 3-hydroxyacyl-CoA dehydrogenase: VAPA_1c08730, VAPA_1c09050, VAPA_1c26290.
24. 3-Oxohexanoyl-CoA <=> Butanoyl-CoA + Acetyl-CoA. Acetyl-CoA + Butanoyl-CoA <=> CoA + 3-Oxohexanoyl-CoA (R01177, EC 2.3.1.16, 2.3.1.9). Catalysed by acetyl-CoA C-acetyltransferase: VAPA_1c19330, phbA1 (VAPA_1c21440), phbA2 (VAPA_1c48890), VAPA_2c02260, VAPA_2c04820; acetyl-CoA acyltransferase: fadA1, VAPA_1c08750, VAPA_1c09040, VAPA_1c26310, fadA2.
25. Butanoyl-CoA <=> Crotonoyl-CoA. Butanoyl-CoA + FAD <=> FADH2 + Crotonoyl-CoA (R01175, EC 1.3.8.1, 1.3.8.7, 1.3.99.-). Catalysed by butyryl-CoA dehydrogenase: acdA1; acyl-CoA dehydrogenase: VAPA_1c03890, VAPA_1c13850, VAPA_1c29240, VAPA_1c48660, VAPA_2c09790, VAPA_2c10780; acyl-CoA dehydrogenase: VAPA_1c15300.
26. Crotonoyl-CoA <=> (S)-3-Hydroxybutanoyl-CoA. (S)-3-Hydroxybutanoyl-CoA <=> Crotonoyl-CoA + H2O (R03026, EC 4.2.1.150, 4.2.1.17). Catalysed by enoyl-CoA hydratase: VAPA_1c47900; short-chain-enoyl-CoA hydratase: VAPA_1c44310.
27. (S)-3-Hydroxybutanoyl-CoA <=> Acetoacetyl-CoA. (S)-3-Hydroxybutanoyl-CoA + NAD+ <=> Acetoacetyl-CoA + NADH + H+ (R01975, EC 1.1.1.35). Catalysed by 3-hydroxyacyl-CoA dehydrogenase: VAPA_1c08730, VAPA_1c09050, VAPA_1c26290.
28. Acetoacetyl-CoA <=> Acetyl-CoA. 2 Acetyl-CoA <=> CoA + Acetoacetyl-CoA (R00238, EC 2.3.1.16, 2.3.1.9). Catalysed by acetyl-CoA C-acetyltransferase: VAPA_1c19330, phbA1, phbA2, VAPA_2c02260, VAPA_2c04820; acetyl-CoA acyltransferase: fadA1, VAPA_1c08750, VAPA_1c09040, VAPA_1c26310, fadA2.

## Reaction sequence 3
1. Acetyl-CoA + Oxaloacetate <=> Citrate. Citrate + CoA <=> Acetyl-CoA + H2O + Oxaloacetate (R00351, EC 2.3.3.1, 2.3.3.5). Catalysed by citrate synthase: VAPA_1c13860, gltA (VAPA_1c15180), VAPA_1c49900, VAPA_2c01290, VAPA_2c02410; 2-methylcitrate synthase: prpC (VAPA_1c33530).
2. Citrate <=> Isocitrate. Citrate <=> cis-Aconitate + H2O (R01325, EC 4.2.1.3). Catalysed by aconitate hydratase 2 / 2-methylisocitrate dehydratase: acnB (VAPA_1c15290); aconitate hydratase A / 2-methylisocitrate dehydratase: acn (VAPA_1c15330). Then: Isocitrate <=> cis-Aconitate + H2O (R01900, EC 4.2.1.3). Catalysed by aconitate hydratase 2 / 2-methylisocitrate dehydratase: acnB; aconitate hydratase A / 2-methylisocitrate dehydratase: acn. Alternatively: Citrate <=> Isocitrate (R01324, EC 4.2.1.3). Catalysed by aconitate hydratase 2 / 2-methylisocitrate dehydratase: acnB; aconitate hydratase A / 2-methylisocitrate dehydratase: acn.
3. Isocitrate <=> 2-Oxoglutarate. Isocitrate + NADP+ <=> Oxalosuccinate + NADPH + H+ (R01899, EC 1.1.1.42). Catalysed by isocitrate dehydrogenase: icd (VAPA_1c29030). Then: Oxalosuccinate <=> 2-Oxoglutarate + CO2 (R00268, EC 1.1.1.42). Catalysed by isocitrate dehydrogenase: icd. Alternatively: Isocitrate + NADP+ <=> 2-Oxoglutarate + CO2 + NADPH + H+ (R00267, EC 1.1.1.42). Catalysed by isocitrate dehydrogenase: icd. Alternatively: Isocitrate + NAD+ <=> 2-Oxoglutarate + CO2 + NADH + H+ (R00709, EC 1.1.1.41). Catalysed by isocitrate dehydrogenase (NAD+): VAPA_1c42340.
4. 2-Oxoglutarate + Enzyme N6-(lipoyl)lysine => [Dihydrolipoyllysine-residue succinyltransferase] S-succinyldihydrolipoyllysine. 2-Oxoglutarate + Thiamin diphosphate <=> 3-Carboxy-1-hydroxypropyl-ThPP + CO2 (R00621, EC 1.2.4.2). Catalysed by 2-oxoglutarate dehydrogenase E1 component: odhA (VAPA_1c23510). Then: 3-Carboxy-1-hydroxypropyl-ThPP + Enzyme N6-(lipoyl)lysine <=> [Dihydrolipoyllysine-residue succinyltransferase] S-succinyldihydrolipoyllysine + Thiamin diphosphate (R03316, EC 1.2.4.2). Catalysed by 2-oxoglutarate dehydrogenase E1 component: odhA. Alternatively: 2-Oxoglutarate + Enzyme N6-(lipoyl)lysine <=> [Dihydrolipoyllysine-residue succinyltransferase] S-succinyldihydrolipoyllysine + CO2 (R01700, EC 1.2.4.2). Catalysed by 2-oxoglutarate dehydrogenase E1 component: odhA.
5. [Dihydrolipoyllysine-residue succinyltransferase] S-succinyldihydrolipoyllysine => Succinyl-CoA + Enzyme N6-(dihydrolipoyl)lysine. Succinyl-CoA + Enzyme N6-(dihydrolipoyl)lysine <=> CoA + [Dihydrolipoyllysine-residue succinyltransferase] S-succinyldihydrolipoyllysine (R02570, EC 2.3.1.61). Catalysed by 2-oxoglutarate dehydrogenase E2 component (dihydrolipoamide succinyltransferase): odhB (VAPA_1c23520).
6. Enzyme N6-(dihydrolipoyl)lysine <=> Enzyme N6-(lipoyl)lysine. Enzyme N6-(dihydrolipoyl)lysine + NAD+ <=> Enzyme N6-(lipoyl)lysine + NADH + H+ (R07618, EC 1.8.1.4). Catalysed by dihydrolipoyl dehydrogenase: pdhL (VAPA_1c23430), odhL (VAPA_1c23530).
- Alternative to steps 4-5: 2-Oxoglutarate <=> Succinyl-CoA. 2 Reduced ferredoxin + Succinyl-CoA + CO2 + 2 H+ <=> 2 Oxidized ferredoxin + 2-Oxoglutarate + CoA (R01197, EC 1.2.7.11, 1.2.7.3). Catalysed by 2-oxoglutarate/2-oxoacid ferredoxin oxidoreductase subunit alpha: VAPA_2c06000; 2-oxoglutarate/2-oxoacid ferredoxin oxidoreductase subunit beta: VAPA_2c06010.
7. Succinyl-CoA <=> Succinate. ATP + Succinate + CoA <=> ADP + Orthophosphate + Succinyl-CoA (R00405, EC 6.2.1.5). Catalysed by succinyl-CoA synthetase alpha subunit: sucD2 (VAPA_1c46590), sucD3 (VAPA_1c53990); succinyl-CoA synthetase beta subunit: sucC1 (VAPA_1c46600), sucC2 (VAPA_1c54000).
8. Succinate <=> Fumarate. Quinone + Succinate <=> Hydroquinone + Fumarate (R02164, EC 1.3.5.1). Catalysed by succinate dehydrogenase flavoprotein subunit: sdhA (VAPA_1c15210); succinate dehydrogenase iron-sulfur subunit: sdhB (VAPA_1c15200); succinate dehydrogenase cytochrome b subunit: VAPA_1c15230; succinate dehydrogenase membrane anchor subunit: VAPA_1c15220; succinate dehydrogenase flavoprotein subunit: frdA (VAPA_2c02820); succinate dehydrogenase iron-sulfur subunit: frdB (VAPA_2c02790); succinate dehydrogenase subunit C: VAPA_2c02800; succinate dehydrogenase subunit D: VAPA_2c02810.
9. Fumarate <=> (S)-Malate. (S)-Malate <=> Fumarate + H2O (R01082, EC 4.2.1.2). Catalysed by fumarate hydratase, class I: fumA (VAPA_1c30350); fumarate hydratase, class II: fumC (VAPA_1c30310), fumC (VAPA_2c03010).
10. (S)-Malate <=> Oxaloacetate. (S)-Malate + NAD+ <=> Oxaloacetate + NADH + H+ (R00342, EC 1.1.1.37). Catalysed by malate dehydrogenase: mdh (VAPA_1c15250).

## Reaction sequence 4
1. CO2 + D-Ribulose 1,5-bisphosphate <=> 3-Phospho-D-glycerate. D-Ribulose 1,5-bisphosphate + CO2 + H2O <=> 2 3-Phospho-D-glycerate (R00024, EC 4.1.1.39). Catalysed by ribulose-bisphosphate carboxylase large chain: cbbL (VAPA_1c30980); ribulose-bisphosphate carboxylase small chain: cbxS (VAPA_1c30970).
2. 3-Phospho-D-glycerate <=> 3-Phospho-D-glyceroyl phosphate. ATP + 3-Phospho-D-glycerate <=> ADP + 3-Phospho-D-glyceroyl phosphate (R01512, EC 2.7.2.3). Catalysed by phosphoglycerate kinase: pgk1 (VAPA_1c30890), pgk2 (VAPA_1c52920).
3. 3-Phospho-D-glyceroyl phosphate <=> D-Glyceraldehyde 3-phosphate. D-Glyceraldehyde 3-phosphate + Orthophosphate + NAD+ <=> 3-Phospho-D-glyceroyl phosphate + NADH + H+ (R01061, EC 1.2.1.12). Catalysed by glyceraldehyde 3-phosphate dehydrogenase (phosphorylating): gapA (VAPA_1c54680).
4. D-Glyceraldehyde 3-phosphate <=> Glycerone phosphate (R01015, EC 5.3.1.1). Catalysed by triosephosphate isomerase (TIM): tpiA (VAPA_1c36210).
5. D-Glyceraldehyde 3-phosphate + Glycerone phosphate <=> D-Fructose 1,6-bisphosphate. D-Fructose 1,6-bisphosphate <=> Glycerone phosphate + D-Glyceraldehyde 3-phosphate (R01068, EC 4.1.2.13). Catalysed by fructose-bisphosphate aldolase, class I: VAPA_1c25650; fructose-bisphosphate aldolase, class II: VAPA_1c30880, fba (VAPA_1c52880).
6. D-Fructose 1,6-bisphosphate <=> D-Fructose 6-phosphate. D-Fructose 1,6-bisphosphate + H2O <=> D-Fructose 6-phosphate + Orthophosphate (R00762, EC 3.1.3.11). Catalysed by fructose-1,6-bisphosphatase I / sedoheptulose-1,7-bisphosphatase: fbp1 (VAPA_1c30920); fructose-1,6-bisphosphatase I: fbp2 (VAPA_1c39150).
7. D-Fructose 6-phosphate + D-Glyceraldehyde 3-phosphate <=> D-Erythrose 4-phosphate + D-Xylulose 5-phosphate (R01067, EC 2.2.1.1). Catalysed by transketolase: cbbT (VAPA_1c30900), tktA (VAPA_1c54690).
8. D-Erythrose 4-phosphate + Glycerone phosphate <=> Sedoheptulose 1,7-bisphosphate. Sedoheptulose 1,7-bisphosphate <=> Glycerone phosphate + D-Erythrose 4-phosphate (R01829, EC 4.1.2.13). Catalysed by fructose-bisphosphate aldolase, class I: VAPA_1c25650; fructose-bisphosphate aldolase, class II: VAPA_1c30880, fba.
9. From the product of step 7: D-Erythrose 4-phosphate + D-Fructose 6-phosphate <=> Sedoheptulose 7-phosphate + D-Glyceraldehyde 3-phosphate. Sedoheptulose 7-phosphate + D-Glyceraldehyde 3-phosphate <=> D-Erythrose 4-phosphate + D-Fructose 6-phosphate (R08575, EC 2.2.1.2). Catalysed by transaldolase: tal (VAPA_1c11580).
10. From the product of step 8: Sedoheptulose 1,7-bisphosphate <=> Sedoheptulose 7-phosphate. Sedoheptulose 1,7-bisphosphate + H2O <=> Sedoheptulose 7-phosphate + Orthophosphate (R01845, EC 3.1.3.11, 3.1.3.37). Catalysed by fructose-1,6-bisphosphatase I / sedoheptulose-1,7-bisphosphatase: fbp1.
11. Sedoheptulose 7-phosphate + D-Glyceraldehyde 3-phosphate <=> D-Ribose 5-phosphate + D-Xylulose 5-phosphate (R01641, EC 2.2.1.1). Catalysed by transketolase: cbbT, tktA.
12. D-Ribose 5-phosphate <=> D-Ribulose 5-phosphate (R01056, EC 5.3.1.6). Catalysed by ribose 5-phosphate isomerase A: rpiA (VAPA_1c23340).
13. From the product of step 11: D-Xylulose 5-phosphate <=> D-Ribulose 5-phosphate. D-Ribulose 5-phosphate <=> D-Xylulose 5-phosphate (R01529, EC 5.1.3.1). Catalysed by ribulose-phosphate 3-epimerase: rpe (VAPA_1c05750), cbbE (VAPA_1c30940).
14. D-Ribulose 5-phosphate <=> D-Ribulose 1,5-bisphosphate. ATP + D-Ribulose 5-phosphate <=> ADP + D-Ribulose 1,5-bisphosphate (R01523, EC 2.7.1.19). Catalysed by phosphoribulokinase: cfxP (VAPA_1c30910).

## Reaction sequence 5 (genes listed for only part of it)
1. GTP <=> Formamidopyrimidine nucleoside triphosphate. GTP + H2O <=> Formamidopyrimidine nucleoside triphosphate (R00428, EC 3.5.4.16). Catalysed by GTP cyclohydrolase IA: VAPA_1c42740.
2. Formamidopyrimidine nucleoside triphosphate <=> 2,5-Diaminopyrimidine nucleoside triphosphate. Formamidopyrimidine nucleoside triphosphate + H2O <=> 2,5-Diaminopyrimidine nucleoside triphosphate + Formate (R05046, EC 3.5.4.16). Catalysed by GTP cyclohydrolase IA: VAPA_1c42740.
3. 2,5-Diaminopyrimidine nucleoside triphosphate <=> 2,5-Diamino-6-(5'-triphosphoryl-3',4'-trihydroxy-2'-oxopentyl)-amino-4-oxopyrimidine (R05048, EC 3.5.4.16). Catalysed by GTP cyclohydrolase IA: VAPA_1c42740.
4. 2,5-Diamino-6-(5'-triphosphoryl-3',4'-trihydroxy-2'-oxopentyl)-amino-4-oxopyrimidine <=> 7,8-Dihydroneopterin 3'-triphosphate. 7,8-Dihydroneopterin 3'-triphosphate + H2O <=> 2,5-Diamino-6-(5'-triphosphoryl-3',4'-trihydroxy-2'-oxopentyl)-amino-4-oxopyrimidine (R04639, EC 3.5.4.16). Catalysed by GTP cyclohydrolase IA: VAPA_1c42740.
5. 7,8-Dihydroneopterin 3'-triphosphate <=> Dihydroneopterin phosphate. 7,8-Dihydroneopterin 3'-triphosphate + H2O <=> Dihydroneopterin phosphate + Diphosphate (R04638, EC 3.6.1.67). Catalysed by dihydroneopterin triphosphate diphosphatase: VAPA_1c42760.
6. Dihydroneopterin phosphate <=> 7,8-Dihydroneopterin. Reaction R04621. No gene is listed for this step.
- Alternative to steps 5-6: 7,8-Dihydroneopterin 3'-triphosphate <=> 7,8-Dihydroneopterin. 7,8-Dihydroneopterin 3'-triphosphate + 3 H2O <=> 7,8-Dihydroneopterin + 3 Orthophosphate (R04620, EC 3.1.3.1). Catalysed by alkaline phosphatase D: VAPA_1c41490, VAPA_2c02370.
7. 7,8-Dihydroneopterin <=> 6-(Hydroxymethyl)-7,8-dihydropterin. 7,8-Dihydroneopterin <=> Glycolaldehyde + 6-(Hydroxymethyl)-7,8-dihydropterin (R03504, EC 4.1.2.25). Catalysed by 7,8-dihydroneopterin aldolase/epimerase/oxygenase: VAPA_1c10290, folB (VAPA_1c31420).
8. 6-(Hydroxymethyl)-7,8-dihydropterin <=> 6-Hydroxymethyl-7,8-dihydropterin diphosphate. ATP + 6-(Hydroxymethyl)-7,8-dihydropterin <=> AMP + 6-Hydroxymethyl-7,8-dihydropterin diphosphate (R03503, EC 2.7.6.3). Catalysed by 2-amino-4-hydroxy-6-hydroxymethyldihydropteridine diphosphokinase: VAPA_1c15600.

The pathway described above: Metabolic pathways - Variovorax paradoxus B4
KEGG pathway vpd01100
Class: Pathway map
